Cardiolipin Biosynthesis CL(16:0/i-19:0/21:0/i-21:0) (SMP0209065, PW210758)

Organism: Homo sapiens
Category: Metabolite Pathway / Metabolic

Description:
Cardiolipin (CL) is an important component of the inner mitochondrial membrane where it constitutes about 20% of the total lipid composition. It is essential for the optimal function of numerous enzymes that are involved in mitochondrial energy metabolism (Wikipedia). Cardiolipin biosynthesis occurs mainly in the mitochondria, but there also exists an alternative synthesis route for CDP-diacylglycerol that takes place in the endoplasmic reticulum. This second route may supplement this pathway. All membrane-localized enzymes are coloured dark green in the image. First, dihydroxyacetone phosphate (or glycerone phosphate) from glycolysis is used by the cytosolic enzyme glycerol-3-phosphate dehydrogenase [NAD(+)] to synthesize sn-glycerol 3-phosphate. Second, the mitochondrial outer membrane enzyme glycerol-3-phosphate acyltransferase esterifies an acyl-group to the sn-1 position of sn-glycerol 3-phosphate to form 1-acyl-sn-glycerol 3-phosphate (lysophosphatidic acid or LPA). Third, the enzyme 1-acyl-sn-glycerol-3-phosphate acyltransferase converts LPA into phosphatidic acid (PA or 1,2-diacyl-sn-glycerol 3-phosphate) by esterifying an acyl-group to the sn-2 position of the glycerol backbone. PA is then transferred to the inner mitochondrial membrane to continue cardiolipin synthesis. Fourth, magnesium-dependent phosphatidate cytidylyltransferase catalyzes the conversion of PA into CDP-diacylglycerol. Fifth, CDP-diacylglycerol--glycerol-3-phosphate 3-phosphatidyltransferase synthesizes phosphatidylglycerophosphate (PGP). Sixth, phosphatidylglycerophosphatase and protein-tyrosine phosphatase dephosphorylates PGP to form phosphatidylglycerol (PG). Last, cardiolipin synthase catalyzes the synthesis of cardiolipin by transferring a phosphatidyl group from a second CDP-diacylglycerol to PG. It requires a divalent metal cation cofactor.

References:
PMID 16678169, PMID 21173190, PMID 22409430, PMID 18238778, PMID 16460752, PMID 24549054, PMID 7772607, PMID 14702039, PMID 17974005